One subsystem of Path2Models BMID000000140332, a genome-scale metabolic model of Rhodopseudomonas palustris (strain BisB5): 25 reactions and 52 genes.
The model assigns no subsystems; reactions are grouped by the KEGG pathway of their KEGG reaction, so a group may be only a fragment of its pathway. Arrows are two-way because the pipeline did not curate directions.

1. L-Phenylalanine:2-oxoglutarate aminotransferase, EC 2.6.1.1, 2.6.1.24, 2.6.1.42, 2.6.1.5, 2.6.1.57, 2.6.1.58, 2.6.1.60, 2.6.1.7, 2.6.1.9
   2-oxoglutarate + L-phenylalanine <-> keto-phenylpyruvate + L-glutamate  (intracellular)
   Genes: RPD_4101 or RPD_3925 or MetaCyc_GHDC_3987_MONOMER
   KEGG R00694

2. D-Phenylalanine:2-oxoglutarate aminotransferase, EC 2.6.1.21
   2-oxoglutarate + D-phenylalanine zwitterion <-> keto-phenylpyruvate + D-glutamate  (intracellular)
   Genes: RPD_2593
   KEGG R01582

3. D-phenylalanine:acceptor oxidoreductase (deaminating), EC 1.4.99.1
   H2O + D-phenylalanine zwitterion + an oxidized electron acceptor <-> NH4(+) + keto-phenylpyruvate + AH2  (intracellular)
   Genes: RPD_1816
   KEGG R01374

4. Phenethylamine:oxygen oxidoreductase (deaminating), EC 1.4.3.21, 1.4.3.22, 1.4.3.4, 1.4.3.6
   H2O + dioxygen + phenylethylamine <-> NH4(+) + hydrogen peroxide + phenylacetaldehyde  (intracellular)
   Genes: RPD_0698
   KEGG R02613

5. 2-phenylacetamide amidohydrolase, EC 3.5.1.4
   H(+) + H2O + 2-phenylacetamide <-> H(+) + NH4(+) + phenylacetate  (intracellular)
   Genes: RPD_1043 or RPD_1838 or RPD_2905 or RPD_3296 or RPD_3471 or RPD_4286 or RPD_4294
   KEGG R02540

6. L-phenylalanine:NAD+ oxidoreductase (deaminating), EC 1.4.1.20, 1.4.1.9
   H2O + NAD(+) + L-phenylalanine <-> H(+) + NADH(2-) + NH4(+) + keto-phenylpyruvate  (intracellular)
   Genes: RPD_3925 or RPD_4101
   KEGG R00688

7. (2E)-3-(3-hydroxyphenyl)prop-2-enoate,NADH:oxygen oxidoreductase (2-hydroxylating), EC 1.14.13.127
   H(+) + NADH(2-) + 3-coumarate + dioxygen <-> 2,3-dihydroxy-trans-cinnamate + H2O + NAD(+)  (intracellular)
   Genes: RPD_1015
   KEGG R06787

8. trans-cinnamate,NADH:oxygen oxidoreductase (2,3-hydroxylating), EC 1.14.12.19
   H(+) + NADH(2-) + dioxygen + (2E)-3-phenylprop-2-enoate <-> (2E)-3-(cis-5,6-dihydroxycyclohexa-1,3-dien-1-yl)prop-2-enoate + NAD(+)  (intracellular)
   Genes: RPD_1802
   KEGG R06783

9. 3-(3-hydroxyphenyl)propanoate,NADH:oxygen oxidoreductase (2-hydroxylating), EC 1.14.13.127
   H2O + NAD(+) + 3-(2,3-dihydroxyphenyl)propanoate <-> H(+) + NADH(2-) + 3-(3-hydroxyphenyl)propanoate + dioxygen  (intracellular)
   Genes: RPD_1015
   KEGG R06786

10. 3-phenylpropanoate,NADH:oxygen oxidoreductase (2,3-hydroxylating), EC 1.14.12.19
   H(+) + NADH(2-) + 3-phenylpropionate + dioxygen <-> 3-(cis-5,6-dihydroxycyclohexa-1,3-dienyl)propanoate + NAD(+)  (intracellular)
   Genes: RPD_1802
   KEGG R06782

11. (S)-3-hydroxyacyl-CoA:NAD+ oxidoreductase, EC 1.1.1.157, 1.1.1.35
   H(+) + NADH(2-) + 3-oxoadipyl-CoA(5-) <-> 3-hydroxyadipyl-CoA + NAD(+)  (intracellular)
   Genes: RPD_0932 or RPD_0807
   KEGG R06941

12. (3S)-3-hydroxyacyl-CoA hydro-lyase, EC 4.2.1.17
   H2O + 2,3-didehydroadipoyl-CoA <-> 3-hydroxyadipyl-CoA  (intracellular)
   Genes: RPD_0151 or RPD_0354 or RPD_1545 or RPD_1908 or RPD_3300 or RPD_4005 or RPD_0807
   KEGG R06942

13. acetaldehyde:NAD+ oxidoreductase (CoA-acetylating), EC 1.2.1.10
   H(+) + NADH(2-) + acetyl-CoA(4-) <-> CoA + acetaldehyde + NAD(+)  (intracellular)
   Genes: MetaCyc_GHDC_1528_MONOMER or MetaCyc_GHDC_1860_MONOMER or MetaCyc_GHDC_2246_MONOMER
   KEGG R00228

14. L-Phenylalanine:oxygen 2-oxidoreductase (decarboxylating), EC 1.11.1.21, 1.11.1.7
   dioxygen + L-phenylalanine <-> CO(2) + 2-phenylacetamide  (intracellular)
   Genes: RPD_0223
   KEGG R00698

15. phenylacetyl-CoA:oxygen oxidoreductase (1,2-epoxidizing), EC 1.14.13.149
   H2O + 2-(1,2-epoxy-1,2-dihydrophenyl)acetyl-CoA + NADP(+) <-> H(+) + dioxygen + phenylacetyl-CoA(4-) + NADPH  (intracellular)
   Genes: RPD_1824 or RPD_1825 or RPD_1826 or RPD_1827 or RPD_1828 or MetaCyc_GHDC_1852_MONOMER
   KEGG R09838

16. L-Phenylalanine:oxygen oxidoreductase (deaminating), EC 1.4.3.2
   H2O + dioxygen + L-phenylalanine <-> NH4(+) + keto-phenylpyruvate + hydrogen peroxide  (intracellular)
   Genes: RPD_3925 or RPD_4101
   KEGG R00689

17. L-phenylalanine:pyruvate aminotransferase, EC 2.6.1.58
   pyruvate + L-phenylalanine <-> keto-phenylpyruvate + L-alanine zwitterion  (intracellular)
   Genes: RPD_3925 or RPD_4101
   KEGG R00692

18. Phenylacetate:CoA ligase, EC 6.2.1.-, 6.2.1.30
   diphosphate(3-) + AMP + phenylacetyl-CoA(4-) <-> CoA + ATP + phenylacetate  (intracellular)
   Genes: RPD_1515 or RPD_1829 or RPD_3222 or RPD_4008 or MetaCyc_GHDC_1541_MONOMER or MetaCyc_GHDC_1857_MONOMER or MetaCyc_GHDC_3275_MONOMER or MetaCyc_GHDC_4071_MONOMER
   KEGG R02539

19. R09840, EC 3.1.2.-
   H2O + phenylacetyl-CoA(4-) <-> H(+) + CoA + phenylacetate  (intracellular)
   Genes: RPD_1830
   KEGG R09840

20. N-Benzoylglycine amidohydrolase, EC 3.5.1.32
   benzoate + glycine <-> N-benzoylglycine + H2O  (intracellular)
   Genes: RPD_3295 or RPD_3565 or MetaCyc_GHDC_3351_MONOMER or MetaCyc_GHDC_3625_MONOMER
   KEGG R01424

21. 2-(1,2-epoxy-1,2-dihydrophenyl)acetyl-CoA isomerase, EC 5.3.3.18
   oxepin-CoA <-> 2-(1,2-epoxy-1,2-dihydrophenyl)acetyl-CoA  (intracellular)
   Genes: RPD_1831 or RPD_1862 or MetaCyc_GHDC_1859_MONOMER
   KEGG R09837

22. 2-oxepin-2(3H)-ylideneacetyl-CoA hydrolyase, EC 3.7.1.16
   H2O + oxepin-CoA <-> 3-oxo-5,6-dehydrosuberyl-CoA semialdehyde  (intracellular)
   Genes: RPD_1832 or MetaCyc_GHDC_1860_MONOMER
   KEGG R09836

23. 3-oxo-5,6-dehydrosuberyl-CoA semialdehyde:NADP+ oxidoreductase, EC 1.17.1.7
   H2O + 3-oxo-5,6-dehydrosuberyl-CoA semialdehyde + NADP(+) <-> 2 H(+) + 3-oxo-5,6-dehydrosuberyl-CoA + NADPH  (intracellular)
   Genes: RPD_1832 or MetaCyc_GHDC_1860_MONOMER
   KEGG R09820

24. R09839
   CoA + 3-oxo-5,6-dehydrosuberyl-CoA <-> acetyl-CoA(4-) + 2,3-didehydroadipoyl-CoA  (intracellular)
   Genes: RPD_1831 or RPD_1862
   KEGG R09839

25. Succinyl-CoA:acetyl-CoA C-acyltransferase, EC 2.3.1.-, 2.3.1.16, 2.3.1.174
   CoA + 3-oxoadipyl-CoA(5-) <-> acetyl-CoA(4-) + succinyl-CoA(5-)  (intracellular)
   Genes: RPD_0320 or RPD_3551
   KEGG R00829

Subsystem: Phenylalanine metabolism